Alternate Carbon Metabolism in an organism or community that the file does not name
Subsystem of SRR9205813.asm1 (Gibbons-Lab/2021_microbiome_course_data), a genome-scale metabolic model of an organism or community that the file does not name. It holds 121 reactions and 103 genes.
The model file names no subsystems; reactions are grouped by the subsystem or pathway that their identifiers have in BiGG, VMH, KEGG or MetaCyc, so a group may be only a fragment of its pathway.

1. 1,3-propanediol dehydrogenase (13PPDH2)
   3-Hydroxypropanal + H+ + NADPH <=> 1,3-Propanediol + NADP+  (cytosol)
   Genes: k141_82_116

2. 2-dehydro-D-gluconate reductase (NADH) (2DGLCNRx)
   2-Dehydro-D-gluconate + H+ + NADH => D-Gluconate + NAD+  (cytosol)
   Genes: k141_0_63

3. 5-keto-D-gluconate 5-reductase (5DKGR)
   D-Gluconate + NAD+ <=> 5-Dehydro-D-gluconate + H+ + NADH  (cytosol)
   Genes: k141_23_6

4. 5-dehydro-D-gluconate reductase (5DGLCNR), EC 1.1.1.69
   5-Dehydro-D-gluconate + H+ + NADPH => D-Gluconate + NADP+  (cytosol)
   Genes: k141_23_6

5. Gluconokinase (GNK), EC 2.7.1.12
   ATP + D-Gluconate => 6-Phospho-D-gluconate + ADP + H+  (cytosol)
   Genes: k141_45_42

6. L-idonate 5-dehydrogenase (IDOND), EC 1.1.1.264, 1.1.1.366
   5-Dehydro-D-gluconate + H+ + NADH <=> L-Idonate + NAD+  (cytosol)

7. 2-dehydro-D-gluconate reductase (NADPH) (2DGLCNRy), EC 1.1.1.215
   2-Dehydro-D-gluconate + H+ + NADPH => D-Gluconate + NADP+  (cytosol)
   Genes: k141_0_63

8. Alpha-amylase (AAMYL)
   1,4-alpha-D-glucan => Maltohexaose  (cytosol)
   Genes: k141_22_86

9. Amylomaltase (maltohexaose) (AMALT4), EC 2.4.1.25
   Maltose + Maltohexaose => D-Glucose + Maltoheptaose  (cytosol)
   Genes: k141_62_361

10. Xylose isomerase (XYLI2), EC 5.3.1.5
   D-Glucose <=> D-Fructose  (cytosol)
   Genes: k141_73_624

11. Hexokinase (D-fructose:ATP) (HEX7), EC 2.7.1.1, 2.7.1.4
   ATP + D-Fructose => ADP + D-Fructose 6-phosphate + H+  (cytosol)
   Genes: k141_52_13 or k141_54_42 or k141_73_3 or k141_87_1

12. D-fructose 6-phosphate phosphatase (F6PP)
   D-Fructose 6-phosphate + H2O => D-Fructose + Phosphate  (cytosol)
   Genes: k141_0_152 or k141_45_8

13. Mannose-6-phosphate isomerase (MAN6PI), EC 5.3.1.8
   D-Mannose 6-phosphate <=> D-Fructose 6-phosphate  (cytosol)
   Genes: k141_52_113 or k141_62_206 or k141_68_63

14. Maltodextrin glucosidase (maltoheptaose) (MLTG5), EC 3.2.1.20
   H2O + Maltoheptaose => D-Glucose + Maltohexaose  (cytosol)
   Genes: k141_22_86 or k141_35_36

15. Maltodextrin glucosidase (maltohexaose) (MLTG4), EC 3.2.1.20
   H2O + Maltohexaose => D-Glucose + Maltopentaose  (cytosol)
   Genes: k141_22_86 or k141_35_36

16. Amylomaltase (maltopentaose) (AMALT3), EC 2.4.1.25
   Maltose + Maltopentaose => D-Glucose + Maltohexaose  (cytosol)
   Genes: k141_62_361

17. Maltodextrin phosphorylase (maltohexaose) (MLTP2), EC 2.4.1.1
   Maltohexaose + Phosphate <=> D-Glucose 1-phosphate + Maltopentaose  (cytosol)
   Genes: k141_82_189

18. Maltodextrin phosphorylase (maltopentaose) (MLTP1), EC 2.4.1.1
   Maltopentaose + Phosphate <=> D-Glucose 1-phosphate + Maltotetraose  (cytosol)
   Genes: k141_82_189

19. Maltodextrin phosphorylase (maltoheptaose) (MLTP3), EC 2.4.1.1
   Maltoheptaose + Phosphate <=> D-Glucose 1-phosphate + Maltohexaose  (cytosol)
   Genes: k141_82_189

20. Phosphoglucomutase (PGMT), EC 5.4.2.2, 5.4.2.5, 5.4.2.8
   D-Glucose 1-phosphate <=> D-Glucose 6-phosphate  (cytosol)
   Genes: k141_0_44 or k141_21_274 or k141_38_254 or k141_62_346 or k141_62_408

21. UDPglucose--hexose-1-phosphate uridylyltransferase (UGLT), EC 2.7.7.12
   Alpha-D-Galactose 1-phosphate + UDPglucose <=> D-Glucose 1-phosphate + UDPgalactose  (cytosol)

22. UDPglucose 4-epimerase (UDPG4E), EC 5.1.3.2
   UDPglucose <=> UDPgalactose  (cytosol)
   Genes: k141_21_227 or k141_43_87 or k141_68_94 or k141_73_443 or k141_82_57

23. Amylomaltase (maltotetraose) (AMALT2), EC 2.4.1.25
   Maltose + Maltotetraose => D-Glucose + Maltopentaose  (cytosol)
   Genes: k141_62_361

24. Maltodextrin glucosidase (maltopentaose) (MLTG3), EC 3.2.1.20, 3.2.1.74
   H2O + Maltopentaose => D-Glucose + Maltotetraose  (cytosol)
   Genes: k141_22_86 or k141_35_36

25. Maltodextrin glucosidase (maltotetraose) (MLTG2)
   H2O + Maltotetraose => D-Glucose + Maltotriose  (cytosol)
   Genes: k141_22_86 or k141_35_36

26. Amylomaltase (maltotriose) (AMALT1), EC 2.4.1.25
   Maltose + Maltotriose => D-Glucose + Maltotetraose  (cytosol)
   Genes: k141_62_361

27. Maltodextrin glucosidase (maltotriose) (MLTG1), EC 3.2.1.20
   H2O + Maltotriose => D-Glucose + Maltose  (cytosol)
   Genes: k141_22_86 or k141_35_36

28. Maltose trehalose isomerase (MTI), EC 5.4.99.16
   Trehalose <=> Maltose  (cytosol)
   Genes: k141_22_34

29. Alpha-amylase (periplasm) (AAMYLpp)
   1,4-alpha-D-glucan => Maltohexaose  (periplasm)
   Genes: k141_54_1

30. N-acetylmuramate 6-phosphate hydrolase (ACM6PH), EC 4.2.1.126
   N-acetylmuramate 6-phosphate + H2O => N-Acetyl-D-glucosamine 6-phosphate + D-Lactate  (cytosol)
   Genes: k141_38_136

31. N-acetylglucosamine-6-phosphate deacetylase (AGDC), EC 3.5.1.25
   N-Acetyl-D-glucosamine 6-phosphate + H2O => Acetate + D-Glucosamine 6-phosphate  (cytosol)
   Genes: k141_22_182 or k141_68_2

32. Glucosamine-6-phosphate deaminase (G6PDA), EC 3.5.99.6
   D-Glucosamine 6-phosphate + H2O => D-Fructose 6-phosphate + Ammonium  (cytosol)
   Genes: k141_20_119

33. N-Acetylneuraminate lyase (ACNML), EC 4.1.3.3
   N-Acetylneuraminate => N-Acetyl-D-mannosamine + Pyruvate  (cytosol)
   Genes: k141_52_12 or k141_75_29

34. Methylisocitrate lyase (MCITL2), EC 4.1.3.30
   Methylisocitrate <=> Pyruvate + Succinate  (cytosol)
   Genes: k141_73_39

35. 3-oxoacid CoA-transferase (Succinyl-CoA: 3-methylbutanoate) (OCOAT2r)
   3-Methylbutanoic acid + Succinyl-CoA <=> Isovaleryl-CoA + Succinate  (cytosol)
   Genes: k141_16_11

36. 3-Methylbutanoyl-CoA:(acceptor) 2,3-oxidoreductase (MBCOAi), EC 1.3.8.4, 1.3.8.7, 1.3.99.10
   FAD + Isovaleryl-CoA <=> 3-Methylbut-2-enoyl-CoA + FADH2  (cytosol)
   Genes: k141_43_29

37. Propanoyl-CoA: succinate CoA-transferase (PPCSCT), EC 2.8.3.1
   Propanoyl-CoA + Succinate => Propionate (n-C3:0) + Succinyl-CoA  (cytosol)
   Genes: k141_16_11

38. Acetate-CoA ligase (ADP-forming) (ACCOAL), EC 6.2.1.13
   ATP + CoA + Propionate (n-C3:0) => ADP + Phosphate + Propanoyl-CoA  (cytosol)
   Genes: k141_38_50

39. 2-methylcitrate synthase (MCITS), EC 2.3.3.5
   H2O + Oxaloacetate + Propanoyl-CoA => 2-Methylcitrate + CoA + H+  (cytosol)
   Genes: k141_62_287

40. 2-methylcitrate dehydratase (MCITD), EC 4.2.1.79
   2-Methylcitrate => Cis-2-Methylaconitate + H2O  (cytosol)

41. 2-methylisocitrate dehydratase (MICITDr), EC 4.2.1.99
   Cis-2-Methylaconitate + H2O <=> Methylisocitrate  (cytosol)
   Genes: k141_62_289

42. Phosphate acetyltransferase (PTA2), EC 2.3.1.222, 2.3.1.8
   Phosphate + Propanoyl-CoA => CoA + Propanoyl phosphate  (cytosol)
   Genes: k141_38_85 or k141_62_157

43. Propionate kinase (PPAKr), EC 2.7.2.15
   ADP + Propanoyl phosphate <=> ATP + Propionate (n-C3:0)  (cytosol)
   Genes: k141_38_84

44. Methylmalonyl-CoA mutase (MMM)
   Succinyl-CoA => (S)-Methylmalonyl-CoA  (cytosol)
   Genes: k141_62_333

45. Methylmalonyl-CoA decarboxylase (MMCD), EC 4.1.1.41, 4.1.1.9
   H+ + (S)-Methylmalonyl-CoA => CO2 + Propanoyl-CoA  (cytosol)
   Genes: k141_15_59

46. Methylmalonyl-CoA epimerase (MME), EC 5.1.99.1
   (R)-Methylmalonyl-CoA <=> (S)-Methylmalonyl-CoA  (cytosol)
   Genes: k141_22_7

47. Methylmalonyl-CoA mutase (MMM2), EC 5.4.99.2
   Succinyl-CoA => (R)-Methylmalonyl-CoA  (cytosol)
   Genes: k141_62_333 or (k141_62_333 and k141_62_334)

48. Alcohol dehydrogenase (glycerol) (ALCD19), EC 1.1.1.21, 1.1.1.72
   D-Glyceraldehyde + H+ + NADH <=> Glycerol + NAD+  (cytosol)
   Genes: k141_0_174 or k141_38_286

49. Glycerol kinase (GLYK), EC 2.7.1.30
   ATP + Glycerol => ADP + Glycerol 3-phosphate + H+  (cytosol)
   Genes: k141_38_284

50. Glycerol-3-phosphate dehydrogenase (NADP) (G3PD2), EC 1.1.1.94
   Glycerol 3-phosphate + NADP+ <=> Dihydroxyacetone phosphate + H+ + NADPH  (cytosol)
   Genes: k141_62_343

51. Alkaline phosphatase (ALKP), EC 3.1.3.1, 3.1.3.2
   Dihydroxyacetone phosphate + H2O => Dihydroxyacetone + Phosphate  (cytosol)
   Genes: k141_38_83 or k141_68_25 or k141_73_8

52. Dihydroxyacetone phosphotransferase (DHAPT), EC 2.7.1.121
   Dihydroxyacetone + Phosphoenolpyruvate => Dihydroxyacetone phosphate + Pyruvate  (cytosol)
   Genes: k141_82_14

53. L-fuculose 1-phosphate aldolase (FCLPA), EC 4.1.2.17
   L-Fuculose 1-phosphate <=> Dihydroxyacetone phosphate + L-Lactaldehyde  (cytosol)

54. Rhamnulose-1-phosphate aldolase (RMPA), EC 4.1.2.19
   L-Rhamnulose 1-phosphate <=> Dihydroxyacetone phosphate + L-Lactaldehyde  (cytosol)
   Genes: k141_38_284

55. Tagatose-bisphosphate aldolase (TGBPA), EC 4.1.2.40
   D-Tagatose 1,6-biphosphate <=> Dihydroxyacetone phosphate + Glyceraldehyde 3-phosphate  (cytosol)
   Genes: k141_54_5

56. Lacaldehyde reductase (S-propane-1,2-diol forming) (LCARS), EC 1.1.1.77
   H+ + L-Lactaldehyde + NADH <=> (S)-Propane-1,2-diol + NAD+  (cytosol)
   Genes: k141_0_174 or k141_38_286

57. Glycerol-3-phosphatase (G3PT), EC 3.1.3.2, 3.1.3.21
   Glycerol 3-phosphate + H2O => Glycerol + Phosphate  (cytosol)
   Genes: k141_0_152

58. Alcohol dehydrogenase (butanol) (ALCD4), EC 1.1.1.-
   Butanol + NAD+ <=> Butanal + H+ + NADH  (cytosol)
   Genes: k141_38_286

59. Aldehyde dehydrogenase (butanal, NAD) (ALDD4)
   Butanal + H2O + NAD+ => Butyrate (n-C4:0) + 2 H+ + NADH  (cytosol)

60. Acetyl-CoA:butyrate-CoA transferase (BUTCT), EC 2.8.3.8
   Acetyl-CoA + Butyrate (n-C4:0) => Acetate + Butanoyl-CoA  (cytosol)

61. Aldehyde dehydrogenase (propanal, NADP) (ALDD3y)
   H2O + NADP+ + Propanal => 2 H+ + NADPH + Propionate (n-C3:0)  (cytosol)
   Genes: k141_82_116

62. Allantoate amidohydrolase (ALLTAMH), EC 3.5.3.9
   Allantoate + 2 H2O + 2 H+ => CO2 + 2 Ammonium + (-)-Ureidoglycolate  (cytosol)

63. L-fucose isomerase (ARABDI), EC 5.3.1.3
   D Arabinose <=> D-Ribulose  (cytosol)
   Genes: k141_38_287

64. L-arabinose isomerase (ARAI), EC 5.3.1.4, 5.3.1.5
   L-Arabinose <=> L-Ribulose  (cytosol)

65. L-ribulokinase (L-ribulose) (RBK_L1), EC 2.7.1.16
   ATP + L-Ribulose => ADP + H+ + L-Ribulose 5-phosphate  (cytosol)
   Genes: k141_73_623

66. L-ribulose-phosphate 4-epimerase (RBP4E), EC 5.1.3.4
   L-Ribulose 5-phosphate <=> D-Xylulose 5-phosphate  (cytosol)
   Genes: k141_62_412

67. 3,5-cyclic-nucleotide phosphodiesterase (CDGUNPD)
   Cyclic diguanosine monophosphate + H2O => 5-Phosphoguanylyl(3->5)guanosine + H+  (cytosol)
   Genes: k141_15_28 or k141_21_5 or k141_38_108 or k141_45_17 or k141_73_444

68. 2,5-diketo-D-gluconate reductase (DKGLCNR1)
   2,5-diketo-D-gluconate + H+ + NADPH => 2-Dehydro-L-gulonate + NADP+  (cytosol)
   Genes: k141_73_384 or k141_73_404

69. 2-Dehydro-L-gulonate reductase to gluconate (NADH) (2DGULRGx)
   2-Dehydro-L-gulonate + H+ + NADH => D-Gluconate + NAD+  (cytosol)
   Genes: k141_0_63

70. 2-Dehydro-L-gulonate reductase to gluconate (NADPH) (2DGULRGy)
   2-Dehydro-L-gulonate + H+ + NADPH => D-Gluconate + NADP+  (cytosol)
   Genes: k141_0_63

71. 2-dehydro-L-gulonate reductase (NADH) (2DGULRx)
   2-Dehydro-L-gulonate + H+ + NADH => L-Idonate + NAD+  (cytosol)
   Genes: k141_0_63

72. 2-dehydro-L-gulonate reductase (NADPH) (2DGULRy)
   2-Dehydro-L-gulonate + H+ + NADPH => L-Idonate + NADP+  (cytosol)
   Genes: k141_0_63

73. 2,5-diketo-D-gluconate reductase (NADH) (DKGLCNR2x)
   2,5-diketo-D-gluconate + H+ + NADH => 5-Dehydro-D-gluconate + NAD+  (cytosol)
   Genes: k141_0_63

74. 2,5-diketo-D-gluconate reductase (NADPH) (DKGLCNR2y), EC 1.1.1.215
   2,5-diketo-D-gluconate + H+ + NADPH => 5-Dehydro-D-gluconate + NADP+  (cytosol)
   Genes: k141_0_63

75. Deoxyribokinase (DRBK), EC 2.7.1.15
   ATP + Deoxyribose => 2-Deoxy-D-ribose 5-phosphate + ADP + H+  (cytosol)
   Genes: k141_54_42

76. Deoxyribose-phosphate aldolase (DRPA), EC 4.1.2.4
   2-Deoxy-D-ribose 5-phosphate => Acetaldehyde + Glyceraldehyde 3-phosphate  (cytosol)
   Genes: k141_11_15

77. Aldehyde dehydrogenase (acetaldehyde, NADP) (ALDD2y), EC 1.2.1.-, 1.2.1.4, 1.2.1.5
   Acetaldehyde + H2O + NADP+ => Acetate + 2 H+ + NADPH  (cytosol)
   Genes: k141_52_108 or k141_82_116

78. D(-)-tartrate dehydratase (DTARTD), EC 4.2.1.81
   D-tartrate => H2O + Oxaloacetate  (cytosol)
   Genes: k141_21_85

79. D-fructose 1-phosphate phosphatase (F1PP)
   D-Fructose 1-phosphate + H2O => D-Fructose + Phosphate  (cytosol)
   Genes: k141_0_152 or k141_45_8

80. L-fucose isomerase (FCI), EC 5.3.1.3
   L-Fucose <=> L-fuculose  (cytosol)
   Genes: k141_38_287

81. L-fuculokinase (FCLK), EC 2.7.1.51
   ATP + L-fuculose => ADP + L-Fuculose 1-phosphate + H+  (cytosol)

82. Beta-fructofuranosidase (FFSD), EC 3.2.1.26
   H2O + Sucrose 6-phosphate => D-Fructose + D-Glucose 6-phosphate  (cytosol)
   Genes: k141_16_86 or k141_54_44

83. Glycerol-2-phosphate phosphatase (G2PP), EC 3.1.3.19
   Glycerol 2-phosphate + H2O => Glycerol + Phosphate  (cytosol)
   Genes: k141_80_55

84. Glycerol 2-phosphate phosphatase (periplasmic) (G2PPpp), EC 3.1.3.19
   Glycerol 2-phosphate + H2O => Glycerol + Phosphate  (periplasm)
   Genes: k141_73_8

85. Aldose-1-epimerase (GALM2pp), EC 5.1.3.3
   Beta D-Galactose => D-Galactose  (periplasm)
   Genes: k141_38_195

86. A-galactosidase (melibiose) (GALS3), EC 3.2.1.22
   H2O + Melibiose => D-Galactose + D-Glucose  (cytosol)
   Genes: k141_35_36 or k141_38_31

87. Galactokinase (GALKr), EC 2.7.1.6
   ATP + D-Galactose <=> ADP + Alpha-D-Galactose 1-phosphate + H+  (cytosol)
   Genes: k141_52_116

88. Glucuronate isomerase (D-galacturonate) (GUI2), EC 5.3.1.12
   D-Galacturonate <=> D-Tagaturonate  (cytosol)
   Genes: k141_73_654

89. Hydroxypyruvate isomerase (HPYRI), EC 5.3.1.22
   Hydroxypyruvate <=> 2-Hydroxy-3-oxopropanoate  (cytosol)

90. Hydroxypyruvate reductase (NADH) (HPYRRx), EC 1.1.1.26, 1.1.1.29, 1.1.1.81
   H+ + Hydroxypyruvate + NADH => (R)-Glycerate + NAD+  (cytosol)
   Genes: k141_0_63 or k141_45_30 or k141_66_38 or k141_73_171

91. Hydroxypyruvate reductase (NADPH) (HPYRRy), EC 1.1.1.79, 1.1.1.81
   H+ + Hydroxypyruvate + NADPH => (R)-Glycerate + NADP+  (cytosol)
   Genes: k141_0_63 or k141_45_30 or k141_73_171

92. B-galactosidase (LACZ), EC 3.2.1.108, 3.2.1.23
   H2O + Lactose => D-Galactose + D-Glucose  (cytosol)
   Genes: k141_21_145 or k141_22_50 or k141_80_38

93. B-galactosidase (LACZpp), EC 3.2.1.108, 3.2.1.23
   H2O + Lactose => D-Galactose + D-Glucose  (periplasm)
   Genes: k141_38_163 or k141_80_38

94. Malate decarboxylating oxidoreductase (decarboxylating) (MALDDH), EC 1.1.1.83
   D-Malate + NAD+ => CO2 + NADH + Pyruvate  (cytosol)
   Genes: k141_43_91

95. Mannonate oxidoreductase (MANAO), EC 1.1.1.57
   D-Mannonate + NAD+ <=> D-Fructuronate + H+ + NADH  (cytosol)

96. Glucuronate isomerase (D-glucuronate) (GUI1), EC 5.3.1.12
   D-Glucuronate <=> D-Fructuronate  (cytosol)
   Genes: k141_73_654

97. 2-O-alpha-mannosyl-6-phosphate-D-glycerate hydrolase (MANPGH), EC 3.2.1.170
   H2O + 2(alpha-D-Mannosyl-6-phosphate)-D-glycerate => (R)-Glycerate + D-Mannose 6-phosphate  (cytosol)
   Genes: k141_38_207

98. Mannose 6-phosphate phosphatase (MN6PP)
   H2O + D-Mannose 6-phosphate => D-Mannose + Phosphate  (cytosol)
   Genes: k141_0_152 or k141_45_8

99. Hexokinase (D-mannose:ATP) (HEX4), EC 2.7.1.1, 2.7.1.7
   ATP + D-Mannose => ADP + H+ + D-Mannose 6-phosphate  (cytosol)
   Genes: k141_87_1

100. Phosphomannomutase (PMANM), EC 5.4.2.8
   D-Mannose 1-phosphate <=> D-Mannose 6-phosphate  (cytosol)
   Genes: k141_0_44 or k141_0_86 or k141_62_408

101. 1-O-Methyl-Beta-D-glucuronidase (METGLCUR)
   H2O + 1-O-methyl-Beta-D-glucuronate => D-Glucuronate + Methanol  (cytosol)
   Genes: k141_73_173

102. Alcohol dehydrogenase (methanol) (ALCD1), EC 1.1.1.244
   Methanol + NAD+ <=> Formaldehyde + H+ + NADH  (cytosol)
   Genes: k141_0_174 or k141_0_211 or k141_38_286

103. D-mannonate hydrolyase (MNNH), EC 4.2.1.8
   D-Mannonate => 2-Dehydro-3-deoxy-D-gluconate + H2O  (cytosol)
   Genes: k141_36_16

104. 2-dehydro-3-deoxygluconokinase (DDGLK), EC 2.7.1.178, 2.7.1.45
   2-Dehydro-3-deoxy-D-gluconate + ATP => 2-Dehydro-3-deoxy-D-gluconate 6-phosphate + ADP + H+  (cytosol)
   Genes: k141_82_167

105. 2-Oxobutanoate formate lyase (OBTFL), EC 2.3.1.54
   2-Oxobutanoate + CoA => Formate + Propanoyl-CoA  (cytosol)
   Genes: k141_0_128 or k141_80_48 or k141_80_49 or (k141_0_128 and k141_0_129) or (k141_80_48 and k141_80_49)

106. Phosphofructokinase (PFK_2), EC 2.7.1.11, 2.7.1.144, 2.7.1.56
   ATP + D-Tagatose 6-phosphate => ADP + H+ + D-Tagatose 1,6-biphosphate  (cytosol)
   Genes: k141_45_25 or k141_62_283

107. Propane-1,2-diol:NADP+ 1-oxidoreductase (PPDOy), EC 1.1.1
   H+ + D-Lactaldehyde + NADPH => (R)-Propane-1,2-diol + NADP+  (cytosol)
   Genes: k141_21_233 or k141_44_21 or k141_73_384

108. Phosphopentomutase (PPM), EC 5.4.2.2, 5.4.2.7
   Alpha-D-Ribose 1-phosphate <=> Alpha-D-Ribose 5-phosphate  (cytosol)
   Genes: k141_0_44 or k141_62_408

109. Ribose 5-phosphate phosphatase (R5PP)
   H2O + Alpha-D-Ribose 5-phosphate => Phosphate + D-Ribose  (cytosol)
   Genes: k141_0_152 or k141_45_8

110. Ribokinase (RBK), EC 2.7.1.15
   ATP + D-Ribose => ADP + H+ + Alpha-D-Ribose 5-phosphate  (cytosol)
   Genes: k141_54_42

111. Ribose 5-phosphate phosphatase (R5PPpp)
   H2O + Alpha-D-Ribose 5-phosphate => Phosphate + D-Ribose  (periplasm)
   Genes: k141_73_8

112. L-rhamnose isomerase (RMI), EC 5.3.1.14
   L-Rhamnose <=> L-Rhamnulose  (cytosol)

113. Rhamnulokinase (RMK), EC 2.7.1.5
   ATP + L-Rhamnulose => ADP + H+ + L-Rhamnulose 1-phosphate  (cytosol)
   Genes: k141_38_284

114. Sucrose hydrolyzing enzyme (SUCR), EC 2.4.1.10, 2.4.1.4, 2.4.1.9, 3.2.1.10, 3.2.1.20, 3.2.1.26, 3.2.1.48
   H2O + Sucrose => D-Fructose + D-Glucose  (cytosol)
   Genes: k141_16_86 or k141_22_86

115. Trehalose-6-phosphate hydrolase (TRE6PH), EC 3.2.1.122, 3.2.1.93
   H2O + Alpha,alpha'-Trehalose 6-phosphate => D-Glucose 6-phosphate + D-Glucose  (cytosol)
   Genes: k141_22_34 or k141_54_1 or k141_54_10

116. UDPglucose pyrophosphohydrolase (UDPGPpp), EC 3.6.1.45, 3.6.1.8, 3.6.1.9
   H2O + UDPglucose => D-Glucose 1-phosphate + 2 H+ + UMP  (periplasm)
   Genes: k141_38_17

117. Acyl-CoA dehydrogenase (pentanoyl-CoA) (VCOAD)
   FAD + Pentanoyl-CoA <=> FADH2 + Pent-2-enoyl-CoA  (cytosol)
   Genes: k141_43_29

118. Xylose isomerase (XYLI1), EC 5.3.1.5
   D-Xylose <=> D-Xylulose  (cytosol)
   Genes: k141_73_624

119. Xylulokinase (XYLK), EC 2.7.1.17
   ATP + D-Xylulose => ADP + H+ + D-Xylulose 5-phosphate  (cytosol)
   Genes: k141_73_623

120. Phenylacetate-CoA ligase (PACCOAL), EC 6.2.1.30
   ATP + CoA + Phenylacetic acid => AMP + Phenylacetyl-CoA + Diphosphate  (cytosol)
   Genes: k141_82_85

121. Phenylacetyl-CoA thioesterase (PACOAT)
   H2O + Phenylacetyl-CoA => CoA + H+ + Phenylacetic acid  (cytosol)